Reactions with no subsystem in Lactiplantibacillus plantarum (part 2 of 2)
Subsystem of Lactobacillus plantarum strain FlyG20.2.6 (Tjmoutinho/Lactobacillus), a genome-scale metabolic model of Lactiplantibacillus plantarum. It holds 287 reactions and 252 genes.

143. 14-methyl-3-oxo-hexa-decanoyl-ACP:NADP+ oxidoreductase (rxn05380_c), EC 1.1.1.0
   NADPH + H+ + 14-methyl-3-oxo-hexa-decanoyl-ACP => NADP + 14-methyl-3-hydroxy-hexa-decanoyl-ACP  (cytosol)

144. 14-methyl-3-hydroxy-hexa-decanoyl-ACP hydro-lyase (rxn05381_c), EC 4.2.1.0
   14-methyl-3-hydroxy-hexa-decanoyl-ACP => H2O + 14-methyl-trans-hexa-dec-2-enoyl-ACP  (cytosol)

145. 14-methyl-trans-hexa-dec-2-enoyl-ACP:NAD+ oxidoreductase (A-specific) (rxn05438_c), EC 1.3.1.0
   NADH + H+ + 14-methyl-trans-hexa-dec-2-enoyl-ACP => NAD + 14-methyl-hexa-decanoyl-ACP  (cytosol)
   Genes: 1590_._609_._peg_._1928

146. DNA replication (rxn13783_c)
   => DNA replication  (cytosol)
   Genes: 1590_._609_._peg_._1053 and 1590_._609_._peg_._1065 and 1590_._609_._peg_._1466 and 1590_._609_._peg_._1519 and 1590_._609_._peg_._1725 and 1590_._609_._peg_._1734 and 1590_._609_._peg_._1735 and 1590_._609_._peg_._1745 and 1590_._609_._peg_._1771 and 1590_._609_._peg_._1779 and 1590_._609_._peg_._1780 and 1590_._609_._peg_._2896 and 1590_._609_._peg_._2913 and 1590_._609_._peg_._298 and 1590_._609_._peg_._299 and 1590_._609_._peg_._3009 and 1590_._609_._peg_._302 and 1590_._609_._peg_._303 and 1590_._609_._peg_._305

147. ATP:guanidinoethyyl-methyl-phosphate phosphotransferase (rxn03046_c), EC 2.7.3.7
   ATP + Guanidinoethyl methyl phosphate <=> ADP + H+ + N'-Phosphoguanidinoethyl methyl phosphate  (cytosol)
   Genes: 1590_._609_._peg_._1198

148. ATP:D-ribose-5-phosphate 1-phosphotransferase (rxn00771_c), EC 2.7.1.18
   ATP + H+ + ribose-5-phosphate <=> ADP + Ribose 1,5-bisphosphate  (cytosol)
   Genes: 1590_._609_._peg_._147

149. isopentadecanoyl-lipoteichoic acid synthesis (n=24), linked, glucose substituted (rxn10304_c), EC 2.4.1.52
   24 UDP-glucose + Isopentadecanoyllipoteichoic acid (n=24), linked, unsubstituted <=> 24 UDP + Isopentadecanoyllipoteichoic acid (n=24), linked, glucose substituted  (cytosol)
   Genes: 1590_._609_._peg_._3250 or 1590_._609_._peg_._3251 or 1590_._609_._peg_._909

150. isohexadecanoyl-phosphatidate cytidylyltransferase (rxn10225_c), EC 2.7.7.41
   CTP + 1,2-diisohexadecanoyl-sn-glycerol 3-phosphate <=> PPi + H+ + CDP-1,2-diisohexadecanoylglycerol  (cytosol)
   Genes: 1590_._609_._peg_._1595

151. rxn03463 (rxn03463_c), EC 2.4.99.8
   CMP-N-acetylneuraminate + GT1a <=> CMP + H+ + GQ1  (cytosol)
   Genes: 1590_._609_._peg_._2926

152. Acylneuraminyl hydrolase (rxn03465_c), EC 3.2.1.18
   Neu5Ac + GT1b <=> H2O + GQ1  (cytosol)
   Genes: 1590_._609_._peg_._241

153. Lactose galactohydrolase (rxn00816_c), EC 3.2.1.108, 3.2.1.23
   H2O + LACT <=> D-Glucose + Galactose  (cytosol)
   Genes: 1590_._609_._peg_._2554 or 1590_._609_._peg_._2541 or 1590_._609_._peg_._2555 or 1590_._609_._peg_._2541

154. Maltodextrin glucosidase (maltopentaose) (rxn08934_c)
   H2O + Maltopentaose <=> D-Glucose + Maltotetraose  (cytosol)
   Genes: 1590_._609_._peg_._450 or 1590_._609_._peg_._465 or 1590_._609_._peg_._468

155. Maltodextrin glucosidase (maltohexaose) (rxn08935_c)
   H2O + Maltohexaose <=> D-Glucose + Maltopentaose  (cytosol)
   Genes: 1590_._609_._peg_._450 or 1590_._609_._peg_._465 or 1590_._609_._peg_._468

156. Maltodextrin glucosidase (maltotetraose) (rxn08933_c)
   H2O + Maltotetraose <=> D-Glucose + Amylotriose  (cytosol)
   Genes: 1590_._609_._peg_._450 or 1590_._609_._peg_._465 or 1590_._609_._peg_._468

157. D-glucose aldose-ketose-isomerase (rxn00223_c), EC 5.3.1.5
   D-Glucose <=> D-Fructose  (cytosol)
   Genes: 1590_._609_._peg_._2180

158. ATP:D-fructose 6-phosphotransferase (rxn00547_c), EC 2.7.1.1, 2.7.1.4
   ATP + D-Fructose <=> ADP + H+ + D-fructose-6-phosphate  (cytosol)
   Genes: 1590_._609_._peg_._249 or 1590_._609_._peg_._2727 or 1590_._609_._peg_._461

159. ITP:D-fructose-6-phosphate 1-phosphotransferase (rxn00557_c), EC 2.7.1.11
   ITP + D-fructose-6-phosphate <=> H+ + IDP + D-fructose-1,6-bisphosphate  (cytosol)
   Genes: 1590_._609_._peg_._1348 or 1590_._609_._peg_._3268

160. UTP:D-fructose-6-phosphate 1-phosphotransferase (rxn00556_c), EC 2.7.1.11
   UTP + D-fructose-6-phosphate <=> UDP + H+ + D-fructose-1,6-bisphosphate  (cytosol)
   Genes: 1590_._609_._peg_._1348 or 1590_._609_._peg_._3268

161. ADP:D-fructose-6-phosphate 1-phosphotransferase (rxn04043_c), EC 2.7.1.146
   ADP + D-fructose-6-phosphate <=> AMP + 2 H+ + D-fructose-1,6-bisphosphate  (cytosol)
   Genes: 1590_._609_._peg_._22 or 1590_._609_._peg_._271

162. CTP:D-fructose-6-phosphate 1-phosphotransferase (rxn00554_c), EC 2.7.1.11
   CTP + D-fructose-6-phosphate <=> H+ + CDP + D-fructose-1,6-bisphosphate  (cytosol)
   Genes: 1590_._609_._peg_._1348 or 1590_._609_._peg_._3268

163. D-Mannitol-1-phosphate:NAD+ 5-oxidoreductase (rxn00546_c), EC 1.1.1.17
   NAD + D-mannitol-1-phosphate <=> NADH + H+ + D-fructose-6-phosphate  (cytosol)
   Genes: 1590_._609_._peg_._507 or 1590_._609_._peg_._507

164. D-mannose-6-phosphate aldose-ketose-isomerase (rxn00559_c), EC 5.3.1.8
   D-mannose-6-phosphate <=> D-fructose-6-phosphate  (cytosol)
   Genes: 1590_._609_._peg_._151

165. D-glucose-6-phosphate aldose-ketose-isomerase (rxn00558_c), EC 5.3.1.9
   D-glucose-6-phosphate <=> D-fructose-6-phosphate  (cytosol)
   Genes: 1590_._609_._peg_._2180

166. Maltodextrin glucosidase (maltoheptaose) (rxn08936_c)
   H2O + Maltoheptaose <=> D-Glucose + Maltohexaose  (cytosol)
   Genes: 1590_._609_._peg_._450 or 1590_._609_._peg_._465 or 1590_._609_._peg_._468

167. beta-glucosidase (methyl-alpha-D-glucoside) (rxn09978_c), EC 3.2.1.21
   H2O + alpha-Methyl-D-glucoside <=> D-Glucose + Methanol  (cytosol)
   Genes: 1590_._609_._peg_._241

168. beta-glucosidase (rxn09979_c), EC 3.2.1.21
   H2O + beta-Methylglucoside <=> D-Glucose + Methanol  (cytosol)
   Genes: 1590_._609_._peg_._241

169. Gal-beta1->3GalNAc-beta1->4Gal-beta1->4Glc-beta1->1'Cer galactohydrolase (rxn03462_c), EC 3.2.1.23
   H2O + GA1 <=> Galactose + GA2  (cytosol)
   Genes: 1590_._609_._peg_._2541

170. rxn06752 (rxn06752_c), EC 3.2.1.18
   H2O + GM2 <=> Neu5Ac + GA2  (cytosol)
   Genes: 1590_._609_._peg_._241

171. rxn06394 (rxn06394_c), EC 3.2.1.18
   Neu5Ac + LacCer <=> H2O + GM3  (cytosol)
   Genes: 1590_._609_._peg_._241

172. rxn03467 (rxn03467_c), EC 3.2.1.18
   H2O + GT1b <=> Neu5Ac + GD1b  (cytosol)
   Genes: 1590_._609_._peg_._241

173. rxn06760 (rxn06760_c), EC 3.2.1.18
   Neu5Ac + GM1 <=> H2O + GD1a  (cytosol)
   Genes: 1590_._609_._peg_._241

174. rxn03185 (rxn03185_c), EC 2.4.99.8
   CMP-N-acetylneuraminate + GD1a <=> CMP + H+ + GT1b  (cytosol)
   Genes: 1590_._609_._peg_._2926

175. rxn06759 (rxn06759_c), EC 2.4.99.8
   CMP-N-acetylneuraminate + GM1 <=> CMP + H+ + GD1b  (cytosol)
   Genes: 1590_._609_._peg_._2926

176. ATP:nucleoside-phosphate phosphotransferase (rxn05814_c), EC 2.7.4.4
   ATP + Nucleoside phosphate <=> ADP + NDP  (cytosol)
   Genes: 1590_._609_._peg_._2916

177. myristoyl-lipoteichoic acid synthesis (n=24), unlinked, D-alanine substituted (rxn10317_c)
   24 ATP + 24 D-Alanine + Myristoyllipoteichoic acid (n=24), linked, unsubstituted => 24 PPi + 24 AMP + 50 H+ + Myristoyllipoteichoic acid (n=24), linked, D-alanine substituted  (cytosol)
   Genes: 1590_._609_._peg_._1625

178. L-Serine hydro-lyase (adding homocysteine) (rxn00953_c), EC 4.2.1.22
   L-Serine + Homocysteine <=> H2O + Cystathionine  (cytosol)
   Genes: 1590_._609_._peg_._518 or 1590_._609_._peg_._518

179. CDP-diacylglycerol synthetase (n-C14:1) (rxn08308_c), EC 2.7.7.41
   CTP + 1,2-ditetradec-7-enoyl-sn-glycerol 3-phosphate <=> PPi + H+ + CDP-1,2-ditetradec-7-enoylglycerol  (cytosol)
   Genes: 1590_._609_._peg_._1595

180. NADH dehydrogenase (menaquinone-8 & 0 protons) (rxn08971_c), EC 1.6.5.3
   NADH + H+ + Menaquinone 8 => NAD + Menaquinol 8  (cytosol)
   Genes: 1590_._609_._peg_._575

181. galactosyltransferase I (LPS core synthesis) (rxn08583_c)
   UDP-glucose + glucosyl-inner core oligosaccharide lipid A <=> UDP + galactosyl-glucosyl-inner core oligosaccharide lipid A  (cytosol)
   Genes: 1590_._609_._peg_._2081

182. quinone reductase (rxn08976_c), EC 1.6.5.2, 1.6.5.3
   NADH + H+ + 2-Demethylmenaquinone 8 => NAD + 2-Demethylmenaquinol 8  (cytosol)
   Genes: 1590_._609_._peg_._575

183. rxn02687 (rxn02687_c), EC 1.1.1.379, 1.2.1.-
   NAD + (R)-Mandelate <=> NADH + H+ + Benzoylformate  (cytosol)
   Genes: 1590_._609_._peg_._2243

184. ATP:sedoheptulose 1-phosphotransferase (rxn02703_c), EC 2.7.1.3
   ATP + Volemulose <=> ADP + Sedoheptulose 1-phosphate  (cytosol)
   Genes: 1590_._609_._peg_._1255

185. reduced-riboflavin:NAD+ oxidoreductase (rxn08521_c), EC 1.5.1.30, 1.5.1.41
   NADH + 2 H+ + Riboflavin <=> NAD + Reduced riboflavin  (cytosol)
   Genes: 1590_._609_._peg_._2929

186. 2-Acetolactate carboxy-lyase (rxn02113_c), EC 4.1.1.5
   H+ + ALCTT => CO2 + ACTN  (cytosol)
   Genes: 1590_._609_._peg_._1615

187. NAD kinase (dTTP) (rxn10060_c), EC 2.7.1.23
   NAD + TTP <=> NADP + H+ + dTDP  (cytosol)
   Genes: 1590_._609_._peg_._801

188. methionyl aminopeptidase (rxn12638_c)
   H2O + gly-pro-L => Glycine + L-Proline  (cytosol)
   Genes: 1590_._609_._peg_._519 or 1590_._609_._peg_._2933

189. isotetradecanoyl-phosphatidate cytidylyltransferase (rxn10222_c), EC 2.7.7.41
   CTP + 1,2-diisotetradecanoyl-sn-glycerol 3-phosphate <=> PPi + H+ + CDP-1,2-diisotetradecanoylglycerol  (cytosol)
   Genes: 1590_._609_._peg_._1595

190. lactate oxidation (rxn08792_c), EC 1.1.2.3
   L-Lactate + Ubiquinone-8 => Pyruvate + Ubiquinol-8  (cytosol)
   Genes: 1590_._609_._peg_._118 or 1590_._609_._peg_._1423 or 1590_._609_._peg_._1993 or 1590_._609_._peg_._616 or 1590_._609_._peg_._778

191. 2-Acetolactate pyruvate-lyase (carboxylating) (rxn02185_c), EC 2.2.1.6
   TPP + ALCTT <=> Pyruvate + 2-Hydroxyethyl-ThPP  (cytosol)
   Genes: 1590_._609_._peg_._1343

192. Biuret amidohydrolase (rxn03848_c), EC 3.5.1.84
   H2O + H+ + Biuret <=> CO2 + NH3 + Urea  (cytosol)
   Genes: 1590_._609_._peg_._1492 or 1590_._609_._peg_._3190

193. D-ribose aldose-ketose-isomerase (rxn00798_c), EC 5.3.1.20
   D-Ribose <=> D-Ribulose  (cytosol)
   Genes: 1590_._609_._peg_._1951

194. isopentadecanoyl-lipoteichoic acid synthesis (n=24), unlinked, D-alanine substituted (rxn10322_c)
   24 ATP + 24 D-Alanine + Isopentadecanoyllipoteichoic acid (n=24), linked, unsubstituted => 24 PPi + 24 AMP + 48 H+ + Isopentadecanoyllipoteichoic acid (n=24), linked, D-alanine substituted  (cytosol)
   Genes: 1590_._609_._peg_._1625

195. 14-methyl-trans-pentadec-2-enoyl-ACP:NAD+ oxidoreductase (A-specific) (rxn05450_c), EC 1.3.1.0
   NADH + H+ + 14-methyl-trans-pentadec-2-enoyl-ACP => NAD + 14-methyl-pentadecanoyl-ACP  (cytosol)
   Genes: 1590_._609_._peg_._1928

196. Undecaprenyl-diphospho-N-acetylmuramoyl-(N-acetylglucosamine)- (rxn03406_c), EC 6.3.1.2
   ATP + NH3 + Undecaprenyl-diphospho-N-acetylmuramoyl-(N-acetylglucosamine)-L-alanyl-D-glutamyl-L-lysyl-D-alanyl-D-alanine => ADP + Phosphate + H+ + Undecaprenyl-diphospho-N-acetylmuramoyl-(N-acetylglucosamine)-L-alanyl-D-glutaminyl-L-lysyl-D-alanyl-D-alanine  (cytosol)
   Genes: 1590_._609_._peg_._2946

197. 10-methyl-trans-undec-2-enoyl-ACP:NAD+ oxidoreductase (A-specific) (rxn05448_c), EC 1.3.1.0
   NADH + H+ + 10-methyl-trans-undec-2-enoyl-ACP => NAD + 10-methyl-undecanoyl-ACP  (cytosol)
   Genes: 1590_._609_._peg_._1928

198. 10-methyl-undecanoyl-ACP:malonyl-[acyl-carrier-protein] C-acyltransferase (decarboxylating) (rxn05425_c), EC 2.3.1.0
   Malonyl-acyl-carrierprotein- + 10-methyl-undecanoyl-ACP => CO2 + ACP + 12-methyl-3-oxo-tridecanoyl-ACP  (cytosol)
   Genes: (1590_._609_._peg_._1008 or 1590_._609_._peg_._1938) and 1590_._609_._peg_._1934

199. 6-methyl-trans-hept-2-enoyl-ACP:NAD+ oxidoreductase (A-specific) (rxn05446_c), EC 1.3.1.0
   NADH + H+ + 6-methyl-trans-hept-2-enoyl-ACP => NAD + 6-methyl-heptanoyl-ACP  (cytosol)
   Genes: 1590_._609_._peg_._1928

200. 6-methyl-heptanoyl-ACP:malonyl-[acyl-carrier-protein] C-acyltransferase (decarboxylating) (rxn05417_c), EC 2.3.1.0
   Malonyl-acyl-carrierprotein- + 6-methyl-heptanoyl-ACP => CO2 + ACP + 8-methyl-3-oxo-nonanoyl-ACP  (cytosol)
   Genes: (1590_._609_._peg_._1008 or 1590_._609_._peg_._1938) and 1590_._609_._peg_._1934

201. guanylate kinase (GMP:dATP) (rxn09562_c)
   H+ + dATP + GMP <=> GDP + dADP  (cytosol)
   Genes: 1590_._609_._peg_._2916

202. rxn03282 (rxn03282_c), EC 1.1.1.1
   NAD + 5beta-Cholestane-3alpha,7alpha,26-triol <=> NADH + H+ + 3alpha,7alpha-Dihydroxy-5beta-cholestan-26-al  (cytosol)
   Genes: 1590_._609_._peg_._1943 or 1590_._609_._peg_._273 or 1590_._609_._peg_._3130 or 1590_._609_._peg_._593 or 1590_._609_._peg_._898

203. Isomaltose 6-alpha-D-glucanohydrolase (rxn01259_c), EC 3.2.1.10
   H2O + Brachiose => 2 D-Glucose  (cytosol)
   Genes: 1590_._609_._peg_._450 or 1590_._609_._peg_._465 or 1590_._609_._peg_._468

204. RNA transcription (rxn13784_c)
   => RNA transcription  (cytosol)
   Genes: (1590_._609_._peg_._1354 or 1590_._609_._peg_._1355) and (1590_._609_._peg_._1356 or 1590_._609_._peg_._1357) and 1590_._609_._peg_._1390 and 1590_._609_._peg_._1602 and 1590_._609_._peg_._1656 and 1590_._609_._peg_._2897 and 1590_._609_._peg_._296 and 1590_._609_._peg_._329 and 1590_._609_._peg_._331

205. farnesyl-diphosphate:farnesyl-diphosphate farnesyltransferase (4,4'-diapophytoene forming) (rxn11684_c), EC 2.5.1.96
   2 PPi + 2 H+ + Dehydrosqualene => 2 Farnesyldiphosphate  (cytosol)
   Genes: 1590_._609_._peg_._2698

206. N-Methylhexanamide amidohydrolase (rxn02584_c), EC 3.5.1.39
   H2O + N-Methylhexanamide <=> Methanamine + Hexanoate  (cytosol)
   Genes: 1590_._609_._peg_._67

207. CDP-diacylglycerol synthetase (n-C12:0) (rxn08306_c), EC 2.7.7.41
   CTP + 1,2-didodecanoyl-sn-glycerol 3-phosphate <=> PPi + H+ + CDP-1,2-didodecanoylglycerol  (cytosol)
   Genes: 1590_._609_._peg_._1595

208. alpha-D-Hexose 1-phosphate 1,6-phosphomutase (rxn02379_c), EC 5.4.2.2
   alpha-D-Hexose 1-phosphate <=> alpha-D-Hexose 6-phosphate  (cytosol)
   Genes: 1590_._609_._peg_._323 or 1590_._609_._peg_._353

209. aldehyde dehydrogenase (aminoacetaldehyde, NAD) (rxn05735_c)
   H2O + NAD + Aminoacetaldehyde => NADH + Glycine + 2 H+  (cytosol)
   Genes: 1590_._609_._peg_._338

210. Acetyl-CoA:maltose O-acetyltransferase (rxn01133_c), EC 2.3.1.79
   Acetyl-CoA + Maltose => CoA + Acetyl-maltose  (cytosol)
   Genes: 1590_._609_._peg_._2624

211. isotetradecanoyl-lipoteichoic acid synthesis (n=24), unlinked, D-alanine substituted (rxn10321_c)
   24 ATP + 24 D-Alanine + Isotetradecanoyllipoteichoic acid (n=24), linked, unsubstituted => 24 PPi + 24 AMP + 48 H+ + Isotetradecanoyllipoteichoic acid (n=24), linked, D-alanine substituted  (cytosol)
   Genes: 1590_._609_._peg_._1625

212. aminopeptidase (rxn12643_c), EC 3.4.13.18
   H2O + Ala-Leu => L-Alanine + L-Leucine  (cytosol)
   Genes: 1590_._609_._peg_._519 or 1590_._609_._peg_._2933

213. Secondary_alcohol:NAD+ oxidoreductase (rxn05872_c), EC 1.1.1.1
   NAD + Secondary alcohol <=> NADH + H+ + Ketone  (cytosol)
   Genes: 1590_._609_._peg_._1943 or 1590_._609_._peg_._273 or 1590_._609_._peg_._3130 or 1590_._609_._peg_._593 or 1590_._609_._peg_._898

214. myristoyl-lipoteichoic acid synthesis (n=24), linked, glucose substituted (rxn10299_c), EC 2.4.1.52
   24 UDP-glucose + Myristoyllipoteichoic acid (n=24), linked, unsubstituted <=> 24 UDP + Myristoyllipoteichoic acid (n=24), linked, glucose substituted  (cytosol)
   Genes: 1590_._609_._peg_._3250 or 1590_._609_._peg_._3251 or 1590_._609_._peg_._909

215. Protein biosynthesis (rxn13782_c)
   => Protein biosynthesis  (cytosol)
   Genes: (1590_._609_._peg_._1036 or 1590_._609_._peg_._2958) and (1590_._609_._peg_._1299 or 1590_._609_._peg_._1869) and (1590_._609_._peg_._1349 or 1590_._609_._peg_._736 or 1590_._609_._peg_._737) and (1590_._609_._peg_._1377 or 1590_._609_._peg_._807) and 1590_._609_._peg_._1028 and 1590_._609_._peg_._1029 and 1590_._609_._peg_._1041 and 1590_._609_._peg_._1042 and 1590_._609_._peg_._1359 and 1590_._609_._peg_._1360 and 1590_._609_._peg_._1363 and 1590_._609_._peg_._1364 and 1590_._609_._peg_._1365 and 1590_._609_._peg_._1366 and 1590_._609_._peg_._1367 and 1590_._609_._peg_._1368 and 1590_._609_._peg_._1369 and 1590_._609_._peg_._1370 and 1590_._609_._peg_._1371 and 1590_._609_._peg_._1372 and 1590_._609_._peg_._1373 and 1590_._609_._peg_._1374 and 1590_._609_._peg_._1375 and 1590_._609_._peg_._1376 and 1590_._609_._peg_._1378 and 1590_._609_._peg_._1379 and 1590_._609_._peg_._1380 and 1590_._609_._peg_._1381 and 1590_._609_._peg_._1382 and 1590_._609_._peg_._1383 and 1590_._609_._peg_._1387 and 1590_._609_._peg_._1388 and 1590_._609_._peg_._1389 and 1590_._609_._peg_._1391 and 1590_._609_._peg_._1403 and 1590_._609_._peg_._1404 and 1590_._609_._peg_._1469 and 1590_._609_._peg_._1470 and 1590_._609_._peg_._1471 and 1590_._609_._peg_._1520 and 1590_._609_._peg_._1521 and 1590_._609_._peg_._1590 and 1590_._609_._peg_._1638 and 1590_._609_._peg_._1639 and 1590_._609_._peg_._1646 and 1590_._609_._peg_._1653 and 1590_._609_._peg_._1654 and 1590_._609_._peg_._2888 and 1590_._609_._peg_._2892 and 1590_._609_._peg_._2903 and 1590_._609_._peg_._2912 and 1590_._609_._peg_._2934 and 1590_._609_._peg_._2936 and 1590_._609_._peg_._297 and 1590_._609_._peg_._2971 and 1590_._609_._peg_._2972 and 1590_._609_._peg_._2988 and 1590_._609_._peg_._3005 and 1590_._609_._peg_._3006 and 1590_._609_._peg_._3008 and 1590_._609_._peg_._304 and 1590_._609_._peg_._306 and 1590_._609_._peg_._3070 and 1590_._609_._peg_._308 and 1590_._609_._peg_._3256 and 1590_._609_._peg_._3310 and 1590_._609_._peg_._47 and 1590_._609_._peg_._688 and 1590_._609_._peg_._707 and 1590_._609_._peg_._749 and 1590_._609_._peg_._785 and 1590_._609_._peg_._790 and 1590_._609_._peg_._830 and 1590_._609_._peg_._87 and 1590_._609_._peg_._96

216. aldehyde dehydrogenase (glyoxylate, NAD) (rxn05734_c)
   H2O + NAD + Glyoxalate <=> NADH + 2 H+ + Oxalate  (cytosol)
   Genes: 1590_._609_._peg_._338

217. CDP-diacylglycerol synthetase (n-C16:1) (rxn08310_c), EC 2.7.7.41
   CTP + 1,2-dihexadec-9-enoyl-sn-glycerol 3-phosphate <=> PPi + H+ + CDP-1,2-dihexadec-9-enoylglycerol  (cytosol)
   Genes: 1590_._609_._peg_._1595

218. anteisopentadecanoyl-phosphatidate cytidylyltransferase (rxn10224_c), EC 2.7.7.41
   CTP + 1,2-dianteisopentadecanoyl-sn-glycerol 3-phosphate <=> PPi + H+ + CDP-1,2-dianteisopentadecanoylglycerol  (cytosol)
   Genes: 1590_._609_._peg_._1595

219. palmitoyl-lipoteichoic acid synthesis (n=24), unlinked, D-alanine substituted (rxn10316_c)
   24 ATP + 24 D-Alanine + Palmitoyllipoteichoic acid (n=24), linked, unsubstituted => 24 PPi + 24 AMP + 48 H+ + Palmitoyllipoteichoic acid (n=24), linked, D-alanine substituted  (cytosol)
   Genes: 1590_._609_._peg_._1625

220. isohexadecanoyl-lipoteichoic acid synthesis (n=24), unlinked, D-alanine substituted (rxn10324_c)
   24 ATP + 24 D-Alanine + Isohexadecanoyllipoteichoic acid (n=24), linked, unsubstituted => 24 PPi + 24 AMP + 48 H+ + Isohexadecanoyllipoteichoic acid (n=24), linked, D-alanine substituted  (cytosol)
   Genes: 1590_._609_._peg_._1625

221. Maltodextrin glucosidase (dextrin) (rxn09989_c)
   5 H2O + Dextrin => 6 D-Glucose  (cytosol)
   Genes: 1590_._609_._peg_._450 or 1590_._609_._peg_._465 or 1590_._609_._peg_._468

222. anteisopentadecanoyl-lipoteichoic acid synthesis (n=24), linked, glucose substituted (rxn10305_c), EC 2.4.1.52
   24 UDP-glucose + Anteisopentadecanoyllipoteichoic acid (n=24), linked, unsubstituted <=> 24 UDP + Anteisopentadecanoyllipoteichoic acid (n=24), linked, glucose substituted  (cytosol)
   Genes: 1590_._609_._peg_._3250 or 1590_._609_._peg_._3251 or 1590_._609_._peg_._909

223. UDPglucosamine 4-epimerase (rxn02737_c), EC 5.1.3.16
   UDP-glucosamine <=> UDP-galactosamine  (cytosol)
   Genes: 1590_._609_._peg_._1069 or 1590_._609_._peg_._1540 or 1590_._609_._peg_._2552

224. Arbutin 6-phosphate glucohydrolase (rxn08025_c), EC 3.2.1.86
   H2O + Arbutin-6P <=> D-glucose-6-phosphate + Quinol  (cytosol)
   Genes: 1590_._609_._peg_._2410 or 1590_._609_._peg_._2411 or 1590_._609_._peg_._2584 or 1590_._609_._peg_._2597 or 1590_._609_._peg_._2598 or 1590_._609_._peg_._2816 or 1590_._609_._peg_._3320 or 1590_._609_._peg_._694 or 1590_._609_._peg_._858

225. trehalose 6-phosphate:phosphate b-D-glucosyltransferase (rxn04020_c), EC 2.4.1.216
   Phosphate + Trehalose 6-phosphate <=> D-glucose-6-phosphate + beta-D-Glucose 1-phosphate  (cytosol)
   Genes: 1590_._609_._peg_._324 or 1590_._609_._peg_._325

226. 6-phospho-beta-glucosidase (rxn09992_c)
   H2O + Salicin-6P => D-glucose-6-phosphate + Saligenin  (cytosol)
   Genes: 1590_._609_._peg_._2410 or 1590_._609_._peg_._2411 or 1590_._609_._peg_._2584 or 1590_._609_._peg_._2597 or 1590_._609_._peg_._2598 or 1590_._609_._peg_._2816 or 1590_._609_._peg_._3320 or 1590_._609_._peg_._694 or 1590_._609_._peg_._858

227. citrate oxaloacetate-lyase (forming acetate from the pro-S carboxymethyl group of citrate) (rxn00265_c), EC 4.1.3.6
   Citrate <=> Acetate + Oxaloacetate  (cytosol)
   Genes: 1590_._609_._peg_._1429 or 1590_._609_._peg_._1430 or 1590_._609_._peg_._1428

228. ATP:erythritol 4-phosphotransferase (rxn01754_c), EC 2.7.1.27
   ATP + Phycite <=> ADP + D-Erythritol 4-phosphate  (cytosol)
   Genes: 1590_._609_._peg_._1191 or 1590_._609_._peg_._634

229. 3-Oxooctodecanoyl-ACP:malonyl-[acyl-carrier-protein] C-acyltransferase (decarboxylating) (rxn05460_c), EC 2.3.1.0
   hexadecanoyl-acp + Malonyl-acyl-carrierprotein- => CO2 + ACP + 3-Oxooctodecanoyl-ACP  (cytosol)
   Genes: (1590_._609_._peg_._1008 or 1590_._609_._peg_._1938) and 1590_._609_._peg_._1934

230. rxn04132 (rxn04132_c)
   H2O + 5-Hydroxyisourate => CO2 + H+ + (R)-Allantoin  (cytosol)

231. L-Lactate dehydrogenase (menaquinone) (rxn08793_c), EC 1.1.2.3
   L-Lactate + Menaquinone 8 => Pyruvate + Menaquinol 8  (cytosol)
   Genes: 1590_._609_._peg_._118 or 1590_._609_._peg_._1423 or 1590_._609_._peg_._1993 or 1590_._609_._peg_._616 or 1590_._609_._peg_._778

232. anteisopentadecanoyl-lipoteichoic acid synthesis (n=24), unlinked, D-alanine substituted (rxn10323_c)
   24 ATP + 24 D-Alanine + Anteisopentadecanoyllipoteichoic acid (n=24), linked, unsubstituted => 24 PPi + 24 AMP + 47 H+ + Anteisopentadecanoyllipoteichoic acid (n=24), linked, D-alanine substituted  (cytosol)
   Genes: 1590_._609_._peg_._1625

233. Se-Adenosylselenohomocysteine hydrolase (rxn03378_c), EC 3.3.1.1
   H2O + Se-Adenosylselenohomocysteine <=> Adenosine + Selenohomocysteine  (cytosol)
   Genes: 1590_._609_._peg_._1948

234. L-Serine hydro-lyase (adding homocysteine) (rxn03380_c), EC 4.2.1.22
   L-Serine + Selenohomocysteine <=> H2O + Selenocystathionine  (cytosol)
   Genes: 1590_._609_._peg_._518

235. ATP:protein-L-histidine N(pi)-phosphotransferase (rxn06197_c), EC 2.7.13.1
   ATP + Protein histidine <=> ADP + H+ + Protein N-pros-phosphohistidine  (cytosol)
   Genes: 1590_._609_._peg_._13 or 1590_._609_._peg_._483 or 1590_._609_._peg_._484 or 1590_._609_._peg_._571 or 1590_._609_._peg_._572

236. isotetradecanoyl-lipoteichoic acid synthesis (n=24), linked, glucose substituted (rxn10303_c), EC 2.4.1.52
   24 UDP-glucose + Isotetradecanoyllipoteichoic acid (n=24), linked, unsubstituted <=> 24 UDP + Isotetradecanoyllipoteichoic acid (n=24), linked, glucose substituted  (cytosol)
   Genes: 1590_._609_._peg_._3250 or 1590_._609_._peg_._3251 or 1590_._609_._peg_._909

237. CDP-diacylglycerol synthetase (n-C18:1) (rxn08312_c), EC 2.7.7.41
   CTP + 1,2-dioctadec-11-enoyl-sn-glycerol 3-phosphate <=> PPi + H+ + CDP-1,2-dioctadec-11-enoylglycerol  (cytosol)
   Genes: 1590_._609_._peg_._1595

238. rxn06750 (rxn06750_c), EC 2.4.99.8
   CMP-N-acetylneuraminate + GM2 <=> CMP + H+ + GD2  (cytosol)
   Genes: 1590_._609_._peg_._2926

239. CDP-diacylglycerol synthetase (n-C16:0) (rxn08309_c), EC 2.7.7.41
   CTP + 1,2-dihexadecanoyl-sn-glycerol 3-phosphate <=> PPi + H+ + CDP-1,2-dihexadecanoylglycerol  (cytosol)
   Genes: 1590_._609_._peg_._1595

240. PPTT (rxn03892_c), EC 2.5.1.-, 2.5.1.33
   Isopentenyldiphosphate + pendp => PPi + H+ + all-trans-Hexaprenyl diphosphate  (cytosol)
   Genes: 1590_._609_._peg_._1392 or 1590_._609_._peg_._1393

241. trans-hexaprenyltranstransferase (rxn03891_c), EC 2.5.1.-, 2.5.1.30
   Isopentenyldiphosphate + all-trans-Hexaprenyl diphosphate => PPi + H+ + all-trans-Heptaprenyl diphosphate  (cytosol)
   Genes: 1590_._609_._peg_._1392 and 1590_._609_._peg_._1393

242. rxn12008 (rxn12008_c), EC 2.5.1.-
   Isopentenyldiphosphate + all-trans-Heptaprenyl diphosphate => PPi + H+ + Farnesylfarnesylgeraniol  (cytosol)

243. 4-methyl-trans-pent-2-enoyl-ACP:NAD+ oxidoreductase (A-specific) (rxn05445_c), EC 1.3.1.0
   NADH + H+ + 4-methyl-trans-pent-2-enoyl-ACP => NAD + 4-methyl-pentanoyl-ACP  (cytosol)
   Genes: 1590_._609_._peg_._1928

244. 4-methyl-pentanoyl-ACP:malonyl-[acyl-carrier-protein] C-acyltransferase (decarboxylating) (rxn05413_c), EC 2.3.1.0
   Malonyl-acyl-carrierprotein- + 4-methyl-pentanoyl-ACP => CO2 + ACP + 6-methyl-3-oxo-heptanoyl-ACP  (cytosol)
   Genes: (1590_._609_._peg_._1008 or 1590_._609_._peg_._1938) and 1590_._609_._peg_._1934

245. 12-methyl-trans-tridec-2-enoyl-ACP:NAD+ oxidoreductase (A-specific) (rxn05449_c), EC 1.3.1.0
   NADH + H+ + 12-methyl-trans-tridec-2-enoyl-ACP => NAD + 12-methyl-tridecanoyl-ACP  (cytosol)
   Genes: 1590_._609_._peg_._1928

246. 12-methyl-tridecanoyl-ACP:malonyl-[acyl-carrier-protein] C-acyltransferase (decarboxylating) (rxn05429_c), EC 2.3.1.0
   Malonyl-acyl-carrierprotein- + 12-methyl-tridecanoyl-ACP => CO2 + ACP + 14-methyl-3-oxo-pentadecanoyl-ACP  (cytosol)
   Genes: (1590_._609_._peg_._1008 or 1590_._609_._peg_._1938) and 1590_._609_._peg_._1934

247. [Protein]-L-serine epimerase (rxn06870_c), EC 5.1.1.16
   Protein serine <=> [Protein]-D-serine  (cytosol)
   Genes: 1590_._609_._peg_._39

248. ADP:D-ribose-5-phosphate adenylyltransferase (rxn00773_c), EC 2.7.7.35
   ADP + ribose-5-phosphate <=> Phosphate + ADPribose  (cytosol)
   Genes: 1590_._609_._peg_._1991

249. CMP-N-acetylneuraminate:alpha-N-acetylneuraminyl-2,3-beta-D-galactoside alpha-2,8-N-acetylneuraminyltransferase (rxn06728_c), EC 2.4.99.8
   CMP-N-acetylneuraminate + alpha-N-Acetylneuraminyl-2,3-beta-D-galactosyl-R <=> CMP + H+ + alpha-N-Acetylneuraminyl-2,8-alpha-N-acetylneuraminyl-2,3-beta-D- galactosyl-R  (cytosol)
   Genes: 1590_._609_._peg_._2926

250. isohexadecanoyl-lipoteichoic acid synthesis (n=24), linked, glucose substituted (rxn10306_c), EC 2.4.1.52
   24 UDP-glucose + Isohexadecanoyllipoteichoic acid (n=24), linked, unsubstituted <=> 24 UDP + Isohexadecanoyllipoteichoic acid (n=24), linked, glucose substituted  (cytosol)
   Genes: 1590_._609_._peg_._3250 or 1590_._609_._peg_._3251 or 1590_._609_._peg_._909

251. Lysolecithin 2,3-acylmutase (rxn02391_c), EC 5.4.1.1
   3-Lysolecithin <=> 2-Lysolecithin  (cytosol)
   Genes: 1590_._609_._peg_._1176

252. ADP:alpha-D-aldose-1-phosphate adenylyltransferase (rxn06322_c), EC 2.7.7.36
   ADP + beta-L-Aldose 1-phosphate <=> Phosphate + H+ + ADP-aldose  (cytosol)
   Genes: 1590_._609_._peg_._3301

253. isopentadecanoyl-phosphatidate cytidylyltransferase (rxn10223_c), EC 2.7.7.41
   CTP + 1,2-diisopentadecanoyl-sn-glycerol 3-phosphate <=> PPi + H+ + CDP-1,2-diisopentadecanoylglycerol  (cytosol)
   Genes: 1590_._609_._peg_._1595

254. Dihydrolipoamide:NAD+ oxidoreductase (rxn01241_c), EC 1.8.1.4
   NAD + Dihydrolipoamide <=> NADH + H+ + Lipoamide  (cytosol)
   Genes: 1590_._609_._peg_._1497

255. 6-phospho-beta-D-glucosyl-(1->4)-D-glucose 6-phosphoglucohydrolase (rxn00608_c), EC 3.2.1.86
   H2O + cellobiose 6-phoshate => D-Glucose + D-glucose-6-phosphate  (cytosol)
   Genes: (1590_._609_._peg_._2410 or 1590_._609_._peg_._2411 or 1590_._609_._peg_._2584 or 1590_._609_._peg_._2597 or 1590_._609_._peg_._2598 or 1590_._609_._peg_._2816 or 1590_._609_._peg_._3320 or 1590_._609_._peg_._694 or 1590_._609_._peg_._858) or (1590_._609_._peg_._2410 or 1590_._609_._peg_._2411 or 1590_._609_._peg_._2584 or 1590_._609_._peg_._2597 or 1590_._609_._peg_._2598 or 1590_._609_._peg_._2816 or 1590_._609_._peg_._3320 or 1590_._609_._peg_._694 or 1590_._609_._peg_._858)

256. 8-methyl-trans-non-2-enoyl-ACP:NAD+ oxidoreductase (A-specific) (rxn05447_c), EC 1.3.1.0
   NADH + H+ + 8-methyl-trans-non-2-enoyl-ACP => NAD + 8-methyl-nonanoyl-ACP  (cytosol)
   Genes: 1590_._609_._peg_._1928

257. 8-methyl-nonanoyl-ACP:malonyl-[acyl-carrier-protein] C-acyltransferase (decarboxylating) (rxn05421_c), EC 2.3.1.0
   Malonyl-acyl-carrierprotein- + 8-methyl-nonanoyl-ACP => CO2 + ACP + 10-methyl-3-oxo-undecanoyl-ACP  (cytosol)
   Genes: (1590_._609_._peg_._1008 or 1590_._609_._peg_._1938) and 1590_._609_._peg_._1934

258. Undecaprenyl-diphospho-N-acetylmuramoyl-(N-acetylglucosamine)- (rxn03409_c), EC 6.3.1.2
   ATP + NH3 + Undecaprenyl-diphospho-N-acetylmuramoyl--N-acetylglucosamine-L-ala-D-glu-meso-2-6-diaminopimeloyl-D-ala-D-ala => ADP + Phosphate + H+ + Undecaprenyl-diphospho-N-acetylmuramoyl-(N-acetylglucosamine)-L-alanyl-D-glutaminyl-meso-2,6-diaminopimeloyl-D-alanyl-D-alanine  (cytosol)
   Genes: 1590_._609_._peg_._2946

259. adenylate kinase (Inorganic triphosphate) (rxn10052_c)
   AMP + Triphosphate <=> ADP + PPi  (cytosol)
   Genes: 1590_._609_._peg_._1385

260. rxn04133 (rxn04133_c)
   H2O + 5-Hydroxyisourate => CO2 + H+ + Allantoin  (cytosol)

261. Acetamide amidohydrolase (rxn00231_c), EC 3.5.1.4
   H2O + Acetamide => NH3 + Acetate  (cytosol)
   Genes: 1590_._609_._peg_._687

262. hydrogen peroxide reductase (thioredoxin) (rxn09296_c), EC 1.11.1.-
   H2O2 + trdrd => 2 H2O + trdox  (cytosol)
   Genes: Thioredoxin or Thioredoxin or Thioredoxin

263. trans-Octodec-2-enoyl-ACP:NAD+ oxidoreductase (A-specific) (rxn05464_c), EC 1.3.1.0
   NADH + H+ + trans-Octodec-2-enoyl-ACP => NAD + Octodecanoyl-ACP  (cytosol)
   Genes: 1590_._609_._peg_._1928

264. CDP-diacylglycerol synthetase (n-C14:0) (rxn08307_c), EC 2.7.7.41
   CTP + 1,2-ditetradecanoyl-sn-glycerol 3-phosphate <=> PPi + H+ + CDP-1,2-ditetradecanoylglycerol  (cytosol)
   Genes: 1590_._609_._peg_._1595

265. 2-dehydropantoate formaldehyde-lyase (3-methyl-2-oxobutanoate-forming) (rxn00905_c), EC 2.1.2.11, 4.1.2.12
   2-Dehydropantoate <=> Formaldehyde + 3-Methyl-2-oxobutanoate  (cytosol)
   Genes: 1590_._609_._peg_._2357

266. formaldehyde:NAD+ oxidoreductase (mycothiol-formylating) (rxn03618_c), EC 1.2.1.-, 1.2.1.66
   NAD + Formaldehyde + Mycothiol <=> NADH + H+ + S-Formylmycothiol  (cytosol)
   Genes: 1590_._609_._peg_._2243

267. 2-octaprenyl-6-methoxyphenol hydroxylase (rxn12224_c)
   O2 + 2-Octaprenyl-6-methoxyphenol => H2O + 2-Octaprenyl-6-methoxy-1,4-benzoquinone  (cytosol)

268. Adenosine 3',5'-bisphosphate 3'-phosphohydrolase (rxn00137_c), EC 3.1.3.7
   H2O + Adenosine 3-5-bisphosphate => Phosphate + AMP  (cytosol)

269. 2-octaprenylphenol hydroxylase (rxn12225_c)
   O2 + 2 2-Octaprenylphenol => 2 2-Octaprenyl-6-hydroxyphenol  (cytosol)

270. Lysophospholipase L2 (2-acylglycerophosphoethanolamine, n-C18:0) (rxn08843_c), EC 3.1.1.5
   H+ + Glycerophosphoethanolamine + ocdca => H2O + 2-Acyl-sn-glycero-3-phosphoethanolamine (n-C18:0)  (cytosol)

271. Phospholipase A1 (phosphatidylethanolamine, n-C18:0) (periplasm) (rxn09135_c), EC 3.1.1.32
   H+ + ocdca + 2-Acyl-sn-glycero-3-phosphoethanolamine (n-C18:0) => H2O + phosphatidylethanolamine dioctadecanoyl  (cytosol)

272. CDP-glycerol:poly(glycerophosphate) glycerophosphotransferase (rxn10192_c), EC 2.7.8.12
   45 CDPglycerol + N-Acetyl-beta-D-mannosaminyl-1,4-N-acetyl-D- glucosaminyldiphosphoundecaprenol => 45 CMP + 45 H+ + Prenol-45n teichoic acid  (cytosol)

273. Poly(glycerol-phosphate) alpha-glucosyltransferase (rxn10193_c), EC 2.4.1.52
   45 UDP-glucose + Prenol-45n teichoic acid <=> 45 UDP + Prenol-45n teichoic acid-glucose substituted  (cytosol)
   Genes: 1590_._609_._peg_._3250 or 1590_._609_._peg_._3251 or 1590_._609_._peg_._909

274. D-alanine-poly(phosphoribitol) ligase (rxn10191_c), EC 6.1.1.13
   45 ATP + 45 D-Alanine + Prenol-45n teichoic acid => 45 PPi + 45 AMP + 90 H+ + Prenol-45n teichoic acid-alanine substituted  (cytosol)
   Genes: 1590_._609_._peg_._1622 and 1590_._609_._peg_._1623 and 1590_._609_._peg_._1625

275. TECA4S (rxn10197_c)
   H2O + 30 UDP-glucose + 30 UDP-N-acetyl-D-galactosamine => 30 UDP + 30 H+ + 30 UMP + tcam  (cytosol)

276. Lysophospholipase L1 (2-acylglycerophosphoglycerol, n-C18:0) (periplasm) (rxn08815_c), EC 3.1.1.5
   H+ + ocdca + Glycerophosphoglycerol => H2O + 1-Acyl-sn-glycero-3-phosphoglycerol octadecanoyl  (cytosol)

277. Phospholipase A2 (phosphatidylglycerol, n-C18:0) (periplasm) (rxn09163_c), EC 3.1.1.4
   H+ + ocdca + 1-Acyl-sn-glycero-3-phosphoglycerol octadecanoyl => H2O + Phosphatidylglycerol dioctadecanoyl  (cytosol)

278. stearoyl-cardiolipin synthase (rxn10336_c)
   2 Phosphatidylglycerol dioctadecanoyl => Glycerol + Stearoylcardiolipin (B. subtilis)  (cytosol)

279. Methyltransferase (rxn11944_c), EC 2.1.1.-
   S-Adenosyl-L-methionine + Tetrahydropteroyltri-L-glutamate => S-Adenosyl-homocysteine + H+ + 5-Methyltetrahydropteroyltri-L-glutamate  (cytosol)
   Genes: 1590_._609_._peg_._1766 or 1590_._609_._peg_._3299

280. S-Adenosyl-L-methionine:unsaturated-phospholipid methyltransferase (methenylating) (rxn06372_c), EC 2.1.1.16
   S-Adenosyl-L-methionine + Phospholipid olefinic fatty acid <=> S-Adenosyl-homocysteine + H+ + Phospholipid methylene fatty acid  (cytosol)
   Genes: 1590_._609_._peg_._2508

281. S-adenosylmethione:2-demthylmenaquinone methyltransferase (menaquinone 7) (rxn13661_c)
   S-Adenosyl-homocysteine + H+ + Menaquinone 7 => S-Adenosyl-L-methionine + 2dmmq7  (cytosol)

282. 1,4-dihydroxy-2-naphthoate octaprenyltransferase (rxn05267_c)
   NADH + CO2 + PPi + H+ + 2dmmq7 => NAD + 1-4-Dihydroxy-2-naphthoate + all-trans-Heptaprenyl diphosphate  (cytosol)

283. ADP:alpha-D-aldose-1-phosphate adenylyltransferase (rxn12158_c), EC 2.7.7.36
   ADP + Glucose-1-phosphate <=> Phosphate + ADPglucose  (cytosol)
   Genes: 1590_._609_._peg_._3301

284. glycogen synthase (ADPGlc) (rxn08615_c), EC 2.4.1.21
   ADPglucose + glycogen(n-1) <=> ADP + Glycogen  (cytosol)
   Genes: 1590_._609_._peg_._318

285. 1,4-alpha-glucan-branching enzyme (rxn05740_c)
   Phosphate + Glycogen <=> Glucose-1-phosphate + glycogen(n-1)  (cytosol)
   Genes: 1590_._609_._peg_._319

286. biotin-carboxyl-carrier-protein:carbon-dioxide ligase (ADP-forming) (rxn06672_c), EC 6.3.4.14
   ATP + H2CO3 + Holo-[carboxylase] <=> ADP + Phosphate + H+ + Carboxybiotin-carboxyl-carrier protein  (cytosol)
   Genes: (1590_._609_._peg_._1010 or 1590_._609_._peg_._1931) and (1590_._609_._peg_._1208 or 1590_._609_._peg_._601)

287. Acetyl-CoA:carbon-dioxide ligase (ADP-forming) (rxn06673_c), EC 6.4.1.2
   Acetyl-CoA + Carboxybiotin-carboxyl-carrier protein => Malonyl-CoA + Holo-[carboxylase]  (cytosol)
   Genes: (1590_._609_._peg_._1011 or 1590_._609_._peg_._1930) and (1590_._609_._peg_._1012 or 1590_._609_._peg_._1929)